A KEGG organism pathway
Organism: Micromonospora profundi (Prokaryotes > Bacteria > Actinomycetota > Micromonospora)
Projected from a reference pathway through KEGG orthologs, so not all of it need apply to this organism.
Only part of this genome's gene assignments is listed here.

Reactions
Nitrite => Ammonia. Ammonia + 3 NAD+ + 2 H2O <=> Nitrite + 3 NADH + 3 H+ (R00787, EC 1.7.1.15). Catalysed by nitrite reductase (NADH) large subunit: nirB (Q3V37_10655); nitrite reductase (NADH) small subunit: nirD (Q3V37_10650).

The pathway described above: Nitrogen cycle - Micromonospora profundi
KEGG pathway mprn01310
Class: Pathway map
